Ec_iJR904 (demilappa/WorkshopTest1): Putative
Organism: Escherichia coli str. K-12 substr. MG1655
3 reactions and 5 genes.

1. N-acetyl-D-mannosamine kinase (AMANK), EC 2.7.1.60
   N-Acetyl-D-mannosamine + ATP → N-Acetyl-D-mannosamine 6-phosphate + ADP + H+  (cytoplasm)
   Genes: nanK
   Evidence: PMID 9864311
   Note: JLR - Kegg R02705

2. N-acetylmannosamine 6-phosphate epimerase (AMANAPE)
   N-Acetyl-D-mannosamine 6-phosphate → N-Acetyl-D-glucosamine 6-phosphate  (cytoplasm)
   Genes: nanE
   Evidence: PMID 9864311

3. Carbamate kinase (CBMK), EC 2.7.2.2
   ATP + CO2 + Ammonium → ADP + Carbamoyl phosphate + 2 H+  (cytoplasm)
   Genes: ybcF or yahI or yqeA

Genes: nanE, nanK, ybcF, yahI, yqeA